Lysine biosynthesis in [Clostridium] sp. 26 22 (metagenomic species pangenome msp_0947)
Subsystem of Gut microbiome atlas model msp_0947, a genome-scale metabolic model of [Clostridium] sp. 26 22 (metagenomic species pangenome msp_0947). It holds 10 reactions.
The model file names no subsystems; reactions are grouped by the subsystem or pathway that their identifiers have in BiGG, VMH, KEGG or MetaCyc, so a group may be only a fragment of its pathway.

1. N6-Acetyl-LL-2,6-diaminoheptanedioate amidohydrolase (rxn01972), EC 3.5.1.47
   H2O + N-acetyl-LL-2,6-diaminopimelate → Acetate + LL-2,6-Diaminopimelate  (cytosol)

2. N-Succinyl-LL-2,6-diaminoheptanedioate amidohydrolase (rxn01973), EC 3.5.1.18
   H2O + N-Succinyl-L-2,6-diaminopimelate ⇌ Succinate + LL-2,6-Diaminopimelate  (cytosol)

3. LL-2,6-Diaminoheptanedioate 2-epimerase (rxn01974), EC 5.1.1.7
   LL-2,6-Diaminopimelate ⇌ meso-2,6-Diaminopimelate  (cytosol)

4. meso-2,6-Diaminoheptanedioate carboxy-lyase (rxn00313), EC 4.1.1.20
   H+ + meso-2,6-Diaminopimelate → CO2 + L-Lysine  (cytosol)

5. UDP-N-acetylmuramoyl-L-alanyl-D-glutamate:meso-2,6- (rxn02011), EC 6.3.2.13
   ATP + meso-2,6-Diaminopimelate + UDP-N-acetylmuramoyl-L-alanyl-D-glutamate → ADP + Phosphate + H+ + UDP-N-acetylmuramoyl-L-alanyl-D-gamma-glutamyl-meso-2-6-diaminopimelate  (cytosol)

6. UDP-N-acetylmuramoyl-L-alanyl-D-glutamyl-meso-2,6- (rxn03164), EC 6.3.2.10, 6.3.2.15
   ATP + Ala-Ala + UDP-N-acetylmuramoyl-L-alanyl-D-gamma-glutamyl-meso-2-6-diaminopimelate → ADP + Phosphate + H+ + UDP-N-acetylmuramoyl-L-alanyl-D-glutamyl-6-carboxy-L-lysyl-D-alanyl- D-alanine  (cytosol)

7. 2,3,4,5-Tetrahydrodipicolinate:NAD+ oxidoreductase (rxn02928), EC 1.3.1.26
   NAD + tetrahydrodipicolinate ⇌ NADH + H+ + Dihydrodipicolinate  (cytosol)

8. 2,3,4,5-Tetrahydrodipicolinate:NADP+ oxidoreductase (rxn02929), EC 1.3.1.26
   NADP + tetrahydrodipicolinate ⇌ NADPH + H+ + Dihydrodipicolinate  (cytosol)

9. Acetyl-CoA:L-2,3,4,5-tetrahydrodipicolinate N2-acetyltransferase (rxn03030), EC 2.3.1.89
   H2O + Acetyl-CoA + tetrahydrodipicolinate ⇌ CoA + L-2-Acetamido-6-oxopimelate  (cytosol)

10. Acetyl-L,L-diaminopimelate aminotransferase (rxn03086), EC 2.6.1.-
   2-Oxoglutarate + N-acetyl-LL-2,6-diaminopimelate ⇌ L-Glutamate + L-2-Acetamido-6-oxopimelate  (cytosol)